C_saccharolyticum (behzadk/ParaGEM): Nitrogen metabolism
Organism: an organism or community that the file does not name
5 reactions and 3 genes.
The model file names no subsystems; reactions are grouped by the subsystem or pathway that their identifiers have in BiGG, VMH, KEGG or MetaCyc, so a group may be only a fragment of its pathway.

reaction | equation | compartment | EC | gene rule | PMID
ALLTN: Allantoinase | Allantoin + H2O → Allantoate + H+ | cytosol | 3.5.2.5 | ADL05494_1 | -
CBMKr: Carbamate kinase | ATP + CO2 + Ammonium ⇌ ADP + Carbamoyl phosphate + 2 H+ | cytosol | 2.7.2.2 | ADL03647_1 | -
GLYCL_2: GLYCL 2 | CO2 + 5,10-Methylenetetrahydrofolate + NADH + Ammonium → Glycine + NAD+ + 5,6,7,8-Tetrahydrofolate | cytosol | 2.1.2.10 | ADL04123_1 | -
NTRIR4pp: Nitrite Reductase (Menaquinole-8, periplasm) | 3 Menaquinol 8 [cytosol] + 2 H+ [periplasm] + Nitrite [periplasm] → 3 Menaquinone 8 [cytosol] + 2 H2O [periplasm] + Ammonium [periplasm] | several | - | - | -
UGLYCH: Ureidoglycolate hydrolase | 2 H+ + H2O + (-)-Ureidoglycolate → CO2 + Glyoxylate + 2 Ammonium | cytosol | 3.5.3.19 | - | -

Genes: ADL05494_1, ADL03647_1, ADL04123_1